One subsystem of Clostridium_thermocellum_DSM_1313_SEED_model (marcelo-nd/bacarena_DF), a genome-scale metabolic model of Acetivibrio thermocellus DSM 1313: 4 reactions and 2 genes.
The model file names no subsystems; reactions are grouped by the subsystem or pathway that their identifiers have in BiGG, VMH, KEGG or MetaCyc, so a group may be only a fragment of its pathway.

1. rxn04779, EC 3.5.4.-
   H2O + H+ + Cyromazine <=> NH3 + N-Cyclopropylammeline  (cytosol_0)
   Genes: fig|637887.3.peg.202

2. rxn04780, EC 3.5.4.-
   H2O + H+ + N-Cyclopropylammeline <=> NH3 + N-Cyclopropylammelide  (cytosol_0)
   Genes: fig|637887.3.peg.202

3. rxn04781, EC 3.5.4.-
   H2O + H+ + N-Cyclopropylammelide <=> Cyanuric acid + Cyclopropylamine  (cytosol_0)
   Genes: fig|637887.3.peg.202

4. biuret amidohydrolase, EC 3.5.1.84
   H2O + Biuret <=> NH3 + Allophanate  (cytosol_0)
   Genes: fig|637887.3.peg.1823

Subsystem: Atrazine degradation